One subsystem of Prevotella_copri (ChildrenGutMicrobialGEMs), a genome-scale metabolic model of an organism that the file does not name: 3 reactions.

1. carbamate hydro-lyase, EC 3.5.1.110
   2 H+ + Carbamate <-> CO2 + NH3  (cyrosol)
   Genes: unknown gene

2. Nitrous-oxide:(acceptor) oxidoreductase (NO-forming), EC 1.7.1.14
   H2O + NAD + Nitrous oxide -> 2 H+ + NADH + 2 NO  (cyrosol)
   Genes: unknown gene

3. reduced ferredoxin:dinitrogen oxidoreductase (ATP-hydrolysing), EC 1.18.6.1
   6 H+ + 16 ADP + 16 Phosphate + 2 NH3 + 8 Oxidizedferredoxin + H2 -> 16 ATP + 16 H2O + 8 Reducedferredoxin + N2  (cyrosol)
   Genes: unknown gene

Subsystem: Nitrogen metabolism